# One carbon pool by folate - Bacillus licheniformis DSM 13 = ATCC 14580
KEGG pathway bld00670
Organism: Bacillus licheniformis DSM 13 = ATCC 14580 (Prokaryotes > Bacteria > Bacilli > Bacillus)
Projected from a reference pathway through KEGG orthologs, so not all of it need apply to this organism.
Class: Metabolism > Metabolism of cofactors and vitamins

[C1-unit interconversion, prokaryotes (module M00140, complete in this genome)]
Step 1: Tetrahydrofolate <=> 5,10-Methylenetetrahydrofolate. 5,10-Methylenetetrahydrofolate + Glycine + H2O <=> Tetrahydrofolate + L-Serine (R00945, EC 2.1.2.1). Catalysed by glycine hydroxymethyltransferase: glyA (BLi03935).
Step 2: 5,10-Methylenetetrahydrofolate <=> 5,10-Methenyltetrahydrofolate. 5,10-Methylenetetrahydrofolate + NADP+ <=> 5,10-Methenyltetrahydrofolate + NADPH (R01220, EC 1.5.1.5). Catalysed by methylenetetrahydrofolate dehydrogenase (NADP+) / methenyltetrahydrofolate cyclohydrolase: folD (BLi02602).
Step 3: 5,10-Methenyltetrahydrofolate <=> 10-Formyltetrahydrofolate. 5,10-Methenyltetrahydrofolate + H2O <=> 10-Formyltetrahydrofolate + H+ (R01655, EC 3.5.4.9). Catalysed by methylenetetrahydrofolate dehydrogenase (NADP+) / methenyltetrahydrofolate cyclohydrolase: folD.
Step 4: 10-Formyltetrahydrofolate <=> Tetrahydrofolate. Tetrahydrofolate + Formate + ATP <=> ADP + Orthophosphate + 10-Formyltetrahydrofolate (R00943, EC 6.3.4.3). Catalysed by formate--tetrahydrofolate ligase: fhs (BLi02328).

[Betaine biosynthesis, choline => betaine (module M00555, complete in this genome)]
Step 1: Choline => Betaine aldehyde. Choline + NAD+ <=> Betaine aldehyde + NADH + H+ (R08557, EC 1.1.1.1). Catalysed by choline dehydrogenase: gbsB (BLi03269). Alternatively: Choline + NADP+ <=> Betaine aldehyde + NADPH + H+ (R08558, EC 1.1.1.1). Catalysed by choline dehydrogenase: gbsB.
Step 2: Betaine aldehyde => Betaine. Betaine aldehyde + NAD+ + H2O <=> Betaine + NADH + 2 H+ (R02565, EC 1.2.1.8). Catalysed by betaine-aldehyde dehydrogenase: gbsA (BLi03270). Alternatively: Betaine aldehyde + NADP+ + H2O <=> Betaine + NADPH + 2 H+ (R02566, EC 1.2.1.8). Catalysed by betaine-aldehyde dehydrogenase: gbsA.

[Further reactions]
L-Cystathionine => L-Cysteine. L-Cystathionine + H2O <=> L-Cysteine + Ammonia + 2-Oxobutanoate (R01001, EC 4.4.1.1). Catalysed by cystathionine gamma-lyase / homocysteine desulfhydrase: mccB (BLi02853).
L-Methionine => S-Adenosyl-L-methionine. Orthophosphate + Diphosphate + S-Adenosyl-L-methionine <=> ATP + L-Methionine + H2O (R00177, EC 2.5.1.6). Catalysed by S-adenosylmethionine synthetase: metK (BLi03196).
5-Methyltetrahydrofolate <=> Tetrahydrofolate. 5-Methyltetrahydrofolate + L-Homocysteine <=> Tetrahydrofolate + L-Methionine (R00946, EC 2.1.1.13). Catalysed by 5-methyltetrahydrofolate--homocysteine methyltransferase: metH (BLi01192); methionine synthase / methylenetetrahydrofolate reductase (NADH): yitJ (BLi01193).
Tetrahydrofolate <=> 5,10-Methylenetetrahydrofolate. [Protein]-S8-aminomethyldihydrolipoyllysine + Tetrahydrofolate <=> Dihydrolipoylprotein + 5,10-Methylenetetrahydrofolate + Ammonia (R04125, EC 2.1.2.10). Catalysed by glycine cleavage system T protein (aminomethyltransferase): gcvT (BLi02631).
5,10-Methylenetetrahydrofolate <=> Dihydrofolate. dUMP + 5,10-Methylenetetrahydrofolate <=> Dihydrofolate + dTMP (R02101, EC 2.1.1.45). Catalysed by thymidylate synthase: thyA (BLi02029).
Dihydrofolate <=> Tetrahydrofolate. Tetrahydrofolate + NAD+ <=> Dihydrofolate + NADH + H+ (R00936, EC 1.5.1.3). Catalysed by dihydrofolate reductase: dfrA (BLi02319).
Dihydrofolate <=> Tetrahydrofolate. Tetrahydrofolate + NADP+ <=> Dihydrofolate + NADPH + H+ (R00939, EC 1.5.1.3). Catalysed by dihydrofolate reductase: dfrA.
5,10-Methylenetetrahydrofolate => 5-Methyltetrahydrofolate. 5-Methyltetrahydrofolate + NAD+ <=> 5,10-Methylenetetrahydrofolate + NADH + H+ (R07168, EC 1.5.1.54). Catalysed by methionine synthase / methylenetetrahydrofolate reductase (NADH): yitJ.
5,10-Methenyltetrahydrofolate => Folinic acid. Folinic acid <=> 5,10-Methenyltetrahydrofolate + H2O (R02300, EC 2.1.2.10). Catalysed by glycine cleavage system T protein (aminomethyltransferase): gcvT.
Folinic acid => 5,10-Methenyltetrahydrofolate. ATP + Folinic acid + H+ <=> ADP + Orthophosphate + 5,10-Methenyltetrahydrofolate (R02301, EC 6.3.3.2). Catalysed by 5-formyltetrahydrofolate cyclo-ligase: yqgN (BLi02666).
5,10-Methenyltetrahydrofolate => Tetrahydrofolate. 5'-Phosphoribosylglycinamide + 5,10-Methenyltetrahydrofolate + H2O <=> 5'-Phosphoribosyl-N-formylglycinamide + Tetrahydrofolate (R04326, EC 2.1.2.2). Catalysed by phosphoribosylglycinamide formyltransferase 1: purN (BLi00702).
10-Formyltetrahydrofolate => Tetrahydrofolate. 10-Formyltetrahydrofolate + H2O <=> Formate + Tetrahydrofolate (R00944, EC 3.5.1.10). Catalysed by formyltetrahydrofolate deformylase: ykkE (BLi01411).
10-Formyltetrahydrofolate <=> Tetrahydrofolate. 10-Formyltetrahydrofolate + 5'-Phosphoribosylglycinamide <=> Tetrahydrofolate + 5'-Phosphoribosyl-N-formylglycinamide (R04325, EC 2.1.2.2). Catalysed by phosphoribosylglycinamide formyltransferase 1: purN.
10-Formyltetrahydrofolate <=> Tetrahydrofolate. 10-Formyltetrahydrofolate + 1-(5'-Phosphoribosyl)-5-amino-4-imidazolecarboxamide <=> Tetrahydrofolate + 1-(5'-Phosphoribosyl)-5-formamido-4-imidazolecarboxamide (R04560, EC 2.1.2.3). Catalysed by phosphoribosylaminoimidazolecarboxamide formyltransferase / IMP cyclohydrolase: purH (BLi00703).
L-Homocysteine => L-Methionine. S-Methyl-L-methionine + L-Homocysteine <=> 2 L-Methionine (R11063, EC 2.1.1.10). Catalysed by homocysteine S-methyltransferase: ybgG (BLi00266).
Folate => Tetrahydrofolate. Tetrahydrofolate + 2 NAD+ <=> Folate + 2 NADH + 2 H+ (R00937, EC 1.5.1.3). Catalysed by dihydrofolate reductase: dfrA.
Folate => Tetrahydrofolate. Tetrahydrofolate + 2 NADP+ <=> Folate + 2 NADPH + 2 H+ (R00940, EC 1.5.1.3). Catalysed by dihydrofolate reductase: dfrA.
Folate <=> Dihydrofolate. Dihydrofolate + NAD+ <=> Folate + NADH + H+ (R02235, EC 1.5.1.3). Catalysed by dihydrofolate reductase: dfrA.
Folate <=> Dihydrofolate. Dihydrofolate + NADP+ <=> Folate + NADPH + H+ (R02236, EC 1.5.1.3). Catalysed by dihydrofolate reductase: dfrA.

[Other genes on the map]
gcvPA (BLi02630): glycine dehydrogenase alpha subunit GcvPA [K00282; EC 1.4.4.2]
gcvPB (BLi02629): glycine dehydrogenase beta subunit GcvPB [K00283; EC 1.4.4.2]
acoL (BLi00852): acetoin dehydrogenase dihydrolipoamide dehydrogenase E3 component AcoL [K00382; EC 1.8.1.4]
pdhD (BLi01677): dihydrolipoyl dehydrogenase PdhD [K00382; EC 1.8.1.4]
lpdV (BLi02583): dihydrolipoamide dehydrogenase LpdV [K00382; EC 1.8.1.4]
gcvH (BLi03462): glycine cleavage system protein GcvH [K02437]

[Modules complete in this genome]
Tetrahydrofolate biosynthesis, GTP => THF (M00126)
C1-unit interconversion, prokaryotes (M00140)
Betaine biosynthesis, choline => betaine (M00555)
Glycine cleavage system (M00621)
